methylerythritol phosphate pathway II in Diaphorobacter nitroreducens
Subsystem of Diaphorobacter-nitroreducens (paromita98/RECONSTRUCTION-OF-GENOME-SCALE-METABOLIC-MODEL), a genome-scale metabolic model of Diaphorobacter nitroreducens. It holds 13 reactions and 5 genes.

1. CTP: 2-C-Methyl-D-erythritol 4-phosphate cytidylyltransferase (rxn03907_c0), EC 2.7.7.60
   CTP + 2-C-methyl-D-erythritol4-phosphate <-> PPi + 4--cytidine5-diphospho-2-C-methyl-D-erythritol  (cytosol)

2. ATP:4-(Cytidine 5'-diphospho)-2-C-methyl-D-erythritol 2-phosphotransferase (rxn03908_c0), EC 2.7.1.148
   ATP + 4--cytidine5-diphospho-2-C-methyl-D-erythritol -> H+ + ADP + 2-phospho-4--cytidine5-diphospho-2-C-methyl-D-erythritol  (cytosol)
   Genes: NZ_CP016278_1_2316023_2316865

3. 2-Phospho-4-(cytidine 5'-diphospho)-2-C-methyl-D-erythritol CMP-lyase (cyclizing) (rxn03910_c0), EC 4.6.1.12
   2-phospho-4--cytidine5-diphospho-2-C-methyl-D-erythritol -> CMP + 2-C-methyl-D-erythritol2-4-cyclodiphosphate  (cytosol)

4. (E)-4-hydroxy-3-methylbut-2-en-1-yl-diphosphate:protein-disulfide (rxn06991_c0), EC 1.17.7.1, 1.17.4.3
   2-C-methyl-D-erythritol2-4-cyclodiphosphate + Protein dithiol -> H2O + 1-Hydroxy-2-methyl-2-butenyl 4-diphosphate + Protein disulfide  (cytosol)

5. isopentenyl-diphosphate:NAD(P)+ oxidoreductase (rxn04113_c0), EC 1.17.7.4, 1.17.1.2
   H+ + NADPH + 1-Hydroxy-2-methyl-2-butenyl 4-diphosphate -> H2O + NADP + Isopentenyldiphosphate  (cytosol)
   Genes: NZ_CP016278_1_4031343_4032260

6. Isopentenyl-diphosphate delta3-delta2-isomerase (rxn00830_c0), EC 5.3.3.2
   Isopentenyldiphosphate <-> DMAPP  (cytosol)

7. 1-hydroxy-2-methyl-2-(E)-butenyl 4-diphosphate reductase (dmpp) (rxn08352_c0), EC 1.17.7.4, 1.17.1.2
   H2O + NAD + DMAPP -> H+ + NADH + 1-Hydroxy-2-methyl-2-butenyl 4-diphosphate  (cytosol)
   Genes: NZ_CP016278_1_4031343_4032260

8. dimethyallyl diphosphate:NADP+ oxidoreductase (rxn04996_c0), EC 1.17.7.4, 1.17.1.2
   H+ + NADPH + 1-Hydroxy-2-methyl-2-butenyl 4-diphosphate -> H2O + NADP + DMAPP  (cytosol)
   Genes: NZ_CP016278_1_4031343_4032260

9. isopentenyl-diphosphate:NAD+ oxidoreductase (rxn08756_c0), EC 1.17.7.4, 1.17.1.2
   H+ + NADH + 1-Hydroxy-2-methyl-2-butenyl 4-diphosphate -> H2O + NAD + Isopentenyldiphosphate  (cytosol)
   Genes: NZ_CP016278_1_4031343_4032260

10. (E)-4-hydroxy-3-methylbut-2-enyl-diphosphate synthase (rxn26477_c0), EC 1.17.7.3
   2 H+ + 2-C-methyl-D-erythritol2-4-cyclodiphosphate + 2 Reducedferredoxin -> H2O + 1-Hydroxy-2-methyl-2-butenyl 4-diphosphate + 2 Oxidizedferredoxin  (cytosol)
   Genes: NZ_CP016278_1_2045496_2044279

11. 1-Deoxy-D-xylulose-5-phosphate pyruvate-lyase (carboxylating) (rxn03909_c0), EC 2.2.1.7, 4.1.3.37
   H+ + Pyruvate + Glyceraldehyde3-phosphate -> CO2 + 1-deoxy-D-xylulose5-phosphate  (cytosol)
   Genes: NZ_CP016278_1_2195418_2193604

12. 1-Deoxy-D-xylulose-5-phosphate isomeroreductase (rxn03958_c0), EC 1.1.1.267
   NADP + 2-C-methyl-D-erythritol4-phosphate <-> H+ + NADPH + 1-deoxy-D-xylulose5-phosphate  (cytosol)
   Genes: NZ_CP016278_1_1675842_1674646

13. Isopentenyl phosphate isomerase (rxn13773_c0), EC 5.3.3.2
   Isopentenyl phosphate <-> DMAP  (cytosol)

Genes: NZ_CP016278_1_2316023_2316865, NZ_CP016278_1_2195418_2193604, NZ_CP016278_1_1675842_1674646, NZ_CP016278_1_4031343_4032260, NZ_CP016278_1_2045496_2044279